Biosynthesis of various plant secondary metabolites - Methylobacterium sp. DM1
KEGG pathway metd00999
Organism: Methylobacterium sp. DM1 (Prokaryotes > Bacteria > Alphaproteobacteria > Methylobacterium)
Projected from a reference pathway through KEGG orthologs, so not all of it need apply to this organism.
Only part of this genome's gene assignments is listed here.
Class: Metabolism > Biosynthesis of other secondary metabolites

[Reactions]
  L-Methionine => S-Adenosyl-L-methionine. Orthophosphate + Diphosphate + S-Adenosyl-L-methionine <=> ATP + L-Methionine + H2O (R00177, EC 2.5.1.6). Catalysed by S-adenosylmethionine synthetase: C0214_18235.
  cis-beta-D-Glucosyl-2-hydroxycinnamate => cis-2-Hydroxycinnamate. cis-beta-D-Glucosyl-2-hydroxycinnamate + H2O <=> cis-2-Hydroxycinnamate + D-Glucose (R04998, EC 3.2.1.21). Catalysed by beta-glucosidase: C0214_14220.
  3-Dehydroshikimate => 3,5-Dehydroshikimate. 3-Dehydroshikimate + NADP+ <=> 3,5-Dehydroshikimate + NADPH + H+ (R12885, EC 1.1.1.25). Catalysed by shikimate dehydrogenase: C0214_08415.
